# beta-Alanine metabolism - Shewanella baltica BA175
KEGG pathway sbb00410
Organism: Shewanella baltica BA175 (Prokaryotes > Bacteria > other Gammaproteobacteria > Shewanella)
Genes are placed on KEGG's reference pathway by orthology. The organism may not use every step.
Class: Metabolism > Metabolism of other amino acids

Reactions:
* Propenoyl-CoA <=> 3-Hydroxypropionyl-CoA. 3-Hydroxypropionyl-CoA <=> Propenoyl-CoA + H2O (R03045, EC 4.2.1.17). Catalysed by 3-hydroxyacyl-CoA dehydrogenase / enoyl-CoA hydratase / 3-hydroxybutyryl-CoA epimerase: Sbal175_1592; 3-hydroxyacyl-CoA dehydrogenase / enoyl-CoA hydratase / 3-hydroxybutyryl-CoA epimerase / enoyl-CoA isomerase: Sbal175_0020.
* 3-Oxopropanoate => Acetyl-CoA. 3-Oxopropanoate + CoA + NAD+ <=> Acetyl-CoA + CO2 + NADH + H+ (R00705, EC 1.2.1.18, 1.2.1.27). Catalysed by malonate-semialdehyde dehydrogenase (acetylating) / methylmalonate-semialdehyde dehydrogenase: Sbal175_2835, Sbal175_3180.
* 3-Oxopropanoate => Acetyl-CoA. 3-Oxopropanoate + CoA + NADP+ <=> Acetyl-CoA + CO2 + NADPH + H+ (R00706, EC 1.2.1.18). Catalysed by malonate-semialdehyde dehydrogenase (acetylating) / methylmalonate-semialdehyde dehydrogenase: Sbal175_2835, Sbal175_3180.
* 3-Oxopropanoate <=> beta-Alanine. L-Alanine + 3-Oxopropanoate <=> Pyruvate + beta-Alanine (R00907, EC 2.6.1.18). Catalysed by beta-alanine--pyruvate transaminase: Sbal175_3179.
* beta-Alanine <=> 3-Oxopropanoate. beta-Alanine + 2-Oxoglutarate <=> 3-Oxopropanoate + L-Glutamate (R00908, EC 2.6.1.19). Catalysed by 4-aminobutyrate aminotransferase / (S)-3-amino-2-methylpropionate transaminase / 5-aminovalerate transaminase: Sbal175_3156.
* beta-Alanine => Pantothenate. ATP + (R)-Pantoate + beta-Alanine <=> AMP + Diphosphate + Pantothenate (R02473, EC 6.3.2.1). Catalysed by pantoate--beta-alanine ligase: Sbal175_0870.
